One subsystem of Generic genome-scale metabolic model of Homo sapiens (QuantitativeBiology/ai-hackathon-humangem), a genome-scale metabolic model of Homo sapiens: 4018 reactions and 538 genes (part 22 of 24).

3532. Transport of 16Alpha-Hydroxydehydroepiandrosterone, Extracellular
   16alpha-hydroxydehydroepiandrosterone [cytosol] + ATP [cytosol] + H2O [cytosol] → 16alpha-hydroxydehydroepiandrosterone [extracellular] + ADP [cytosol] + H+ [cytosol] + Pi [cytosol]
   Genes: ABCB1
   Evidence: PMID 15290871
   MetaNetX MNXR156037

3533. Transport of 5Alpha-Androstane-3, 17-Dione, Endoplasmatic Reticulum
   5alpha-androstane-3,17-dione [endoplasmic reticulum] + ATP [cytosol] + H2O [cytosol] → 5alpha-androstane-3,17-dione [cytosol] + ADP [cytosol] + H+ [cytosol] + Pi [cytosol]
   Evidence: PMID 15290871
   MetaNetX MNXR154675

3534. Transport of 5Alpha-Androstane-3, 17-Dione, Extracellular
   5alpha-androstane-3,17-dione [cytosol] + ATP [cytosol] + H2O [cytosol] → 5alpha-androstane-3,17-dione [extracellular] + ADP [cytosol] + H+ [cytosol] + Pi [cytosol]
   Genes: ABCB1
   Evidence: PMID 15290871
   MetaNetX MNXR154675

3535. Transport of Estrone, Extracellular
   ATP [cytosol] + estrone [cytosol] + H2O [cytosol] → ADP [cytosol] + estrone [extracellular] + H+ [cytosol] + Pi [cytosol]
   Evidence: PMID 15290871, 11105986
   MetaNetX MNXR156187

3536. Transport of 2-Hydroxyestrone, Extracellular
   2-hydroxyestrone [cytosol] + ATP [cytosol] + H2O [cytosol] → 2-hydroxyestrone [extracellular] + ADP [cytosol] + H+ [cytosol] + Pi [cytosol]
   Evidence: PMID 15290871, 11105986
   MetaNetX MNXR154948

3537. transport of cholesterol-ester-palm (cytosol to endoplasmic reticulum)
   cholesterol-ester-palm [endoplasmic reticulum] → cholesterol-ester-palm [cytosol]
   Evidence: PMID 10998465
   MetaNetX MNXR156462

3538. Transport of Cholesterol-Ester-Palm, Extracellular Space, within Lipoproteins
   cholesterol-ester-palm [cytosol] → cholesterol-ester-palm [extracellular]
   Evidence: PMID 10998465
   MetaNetX MNXR156462

3539. transport of 24-hydroxycholesterol (cytosol to endoplasmic reticulum)
   24-hydroxycholesterol [endoplasmic reticulum] → 24-hydroxycholesterol [cytosol]
   Evidence: PMID 10998465
   MetaNetX MNXR157226

3540. transport of 24-hydroxycholesterol (cytosol to extracellular)
   24-hydroxycholesterol [cytosol] → 24-hydroxycholesterol [extracellular]
   Evidence: PMID 10998465
   MetaNetX MNXR157226

3541. Transport of 26-Hydroxycholesterol, Extracellular Space, within Lipoproteins
   26-hydroxycholesterol [cytosol] → 26-hydroxycholesterol [extracellular]
   Evidence: PMID 10998465
   MetaNetX MNXR207080

3542. Transport of 25-Hydroxycholesterol, Endoplasmatic Reticulum, within Lipoproteins
   25-hydroxycholesterol [endoplasmic reticulum] → 25-hydroxycholesterol [cytosol]
   Evidence: PMID 10998465
   MetaNetX MNXR157227

3543. Transport of 25-Hydroxycholesterol, Extracellular Space, within Lipoproteins
   25-hydroxycholesterol [cytosol] → 25-hydroxycholesterol [extracellular]
   Evidence: PMID 10998465
   MetaNetX MNXR157227

3544. Transport of Desmosterol, Endoplasmatic Reticulum, within Lipoproteins
   desmosterol [endoplasmic reticulum] → desmosterol [cytosol]
   Evidence: PMID 10998465
   MetaNetX MNXR180338

3545. Transport of Desmosterol, Extracellular Space, within Lipoproteins
   desmosterol [cytosol] → desmosterol [extracellular]
   Evidence: PMID 10998465
   MetaNetX MNXR180338

3546. Transport of 3-Iodo-L-Tyrosine
   3-iodo-L-tyrosine [cytosol] + Na+ [extracellular] ⇌ 3-iodo-L-tyrosine [extracellular] + Na+ [cytosol]
   MetaNetX MNXR153963

3547. Transport of 3, 5-Diiodo-L-Tyrosine
   3,5-diiodo-L-tyrosine [cytosol] + Na+ [extracellular] ⇌ 3,5-diiodo-L-tyrosine [extracellular] + Na+ [cytosol]
   MetaNetX MNXR153903

3548. Transport of 13-Cis-Retinoate
   13-cis-retinoate [cytosol] ⇌ 13-cis-retinoate [extracellular]
   MetaNetX MNXR103427

3549. Transport of 9-Cis-Retinoate
   9-cis-retinoate [cytosol] ⇌ 9-cis-retinoate [extracellular]
   MetaNetX MNXR155143

3550. 2, 5-Dihydroxybenzoate Diffusion, Cytosol
   2,5-dihydroxybenzoate [cytosol] ⇌ 2,5-dihydroxybenzoate [extracellular]
   MetaNetX MNXR156461

3551. Formyl-N-Acetyl-5-Methoxykynurenamine Diffusion, Cytosol
   formyl-N-acetyl-5-methoxykynurenamine [cytosol] ⇌ formyl-N-acetyl-5-methoxykynurenamine [extracellular]
   MetaNetX MNXR156755

3552. Peroxynitrite Diffusion, Cytosol
   peroxynitrite [cytosol] ⇌ peroxynitrite [extracellular]
   Evidence: PMID 19267456
   MetaNetX MNXR155180

3553. Transport of HomocysteineThiolactone
   homocysteine-thiolactone [cytosol] ⇌ homocysteine-thiolactone [extracellular]
   Evidence: PMID 22406444
   MetaNetX MNXR155140

3554. Transport (ATP-Dependent) into Extracellular Space
   ATP [cytosol] + gamma-glutamyl-cysteine [cytosol] + H2O [cytosol] → ADP [cytosol] + gamma-glutamyl-cysteine [extracellular] + H+ [cytosol] + Pi [cytosol]
   Evidence: PMID 12897433
   MetaNetX MNXR157807

3555. Melatonin Diffusion, Cytosol
   melatonin [cytosol] → melatonin [extracellular]
   Evidence: PMID 15649735
   MetaNetX MNXR156918

3556. 6-Hydroxymelatonin Diffusion, Cytosol
   6-hydroxymelatonin [cytosol] → 6-hydroxymelatonin [extracellular]
   MetaNetX MNXR156409

3557. Assumed Passive Diffusion into Extracellular Space
   picolinic acid [cytosol] ⇌ picolinic acid [extracellular]
   MetaNetX MNXR154969

3558. Assumed Passive Diffusion into Extracellular Space
   uroporphyrin I [cytosol] ⇌ uroporphyrin I [extracellular]

3559. Assumed Passive Diffusion into Extracellular Space
   porphobilinogen [cytosol] ⇌ porphobilinogen [extracellular]
   MetaNetX MNXR157053

3560. Assumed Passive Diffusion into Extracellular Space
   propane-1,2-diol [cytosol] ⇌ propane-1,2-diol [extracellular]
   MetaNetX MNXR135684

3561. Assumed Passive Diffusion into Extracellular Space
   S-adenosylmethioninamine [cytosol] ⇌ S-adenosylmethioninamine [extracellular]
   Evidence: PMID 12031851
   MetaNetX MNXR190658

3562. Assumed Passive Diffusion into Extracellular Space
   L-xylulose [cytosol] ⇌ L-xylulose [extracellular]
   MetaNetX MNXR197348

3563. Assumed Passive Diffusion into Extracellular Space
   D-xylulose [cytosol] ⇌ D-xylulose [extracellular]
   MetaNetX MNXR198411

3564. Assumed Passive Diffusion into Extracellular Space
   D-gluconic acid [cytosol] ⇌ D-gluconic acid [extracellular]
   Rhea 76139; MetaNetX MNXR100210

3565. Assumed Passive Diffusion into Extracellular Space
   malonic-dialdehyde [cytosol] ⇌ malonic-dialdehyde [extracellular]
   Evidence: PMID 7132582

3566. Assumed Passive Diffusion into Extracellular Space
   Methanethiol [cytosol] ⇌ Methanethiol [extracellular]
   MetaNetX MNXR96663

3567. Assumed Passive Diffusion into Extracellular Space
   imidazole-4-acetate [extracellular] ⇌ imidazole-4-acetate [cytosol]
   MetaNetX MNXR156859

3568. Passive Diffusion into Extracellular Space
   sphinganine [extracellular] ⇌ sphinganine [cytosol]
   Evidence: PMID 16009329, 25133174
   MetaNetX MNXR104483

3569. transport of sphinganine (cytosol to endoplasmic reticulum)
   sphinganine [cytosol] ⇌ sphinganine [endoplasmic reticulum]
   MetaNetX MNXR104483

3570. transport of sphinganine (cytosol to nucleus)
   sphinganine [cytosol] ⇌ sphinganine [nucleus]
   Evidence: PMID 29937227, 32530796
   MetaNetX MNXR104483
   Note: Lipid with no transporter: the outer nuclear membrane is continuous with the ER and joins the inner nuclear membrane at the nuclear pores, so the lipid reaches the nuclear envelope and inner nuclear membrane by lateral diffusion in this continuous membrane (PMID:29937227, PMID:32530796).

3571. Sphinganine Intracellular Transport
   sphinganine [cytosol] ⇌ sphinganine [Golgi apparatus]
   MetaNetX MNXR104483

3572. Assumed Passive Diffusion into Extracellular Space
   2-arachidonoylglycerol [cytosol] ⇌ 2-arachidonoylglycerol [extracellular]
   Evidence: PMID 16808043, 25817877
   MetaNetX MNXR154978

3573. Transport (ATP-Dependent) into Extracellular Space
   12,13-hydroxyoctadec-9(z)-enoate [cytosol] + ATP [cytosol] + H2O [cytosol] → 12,13-hydroxyoctadec-9(z)-enoate [extracellular] + ADP [cytosol] + H+ [cytosol] + Pi [cytosol]
   Evidence: PMID 9831619, 5555776, 23104810
   MetaNetX MNXR155150

3574. Transport (ATP-Dependent) into Extracellular Space
   9,10-hydroxyoctadec-12(Z)-enoate [cytosol] + ATP [cytosol] + H2O [cytosol] → 9,10-hydroxyoctadec-12(Z)-enoate [extracellular] + ADP [cytosol] + H+ [cytosol] + Pi [cytosol]
   Evidence: PMID 9831619, 5555776, 23104810
   MetaNetX MNXR155149

3575. Transport to Extracellular Space
   fructose-1,6-bisphosphate [cytosol] ⇌ fructose-1,6-bisphosphate [extracellular]

3576. Transport of Cocaine
   cocaine [extracellular] ⇌ cocaine [cytosol]
   MetaNetX MNXR155321

3577. Transport of Cocaine, Endoplasmic Reticulum
   cocaine [cytosol] ⇌ cocaine [endoplasmic reticulum]
   MetaNetX MNXR155321

3578. Transport of 5-Amino-2-Oxopentanoic Acid, Peroxisome
   5-amino-2-oxopentanoic acid [peroxisome] ⇌ 5-amino-2-oxopentanoic acid [cytosol]
   Genes: PXMP2
   Evidence: PMID 19352492
   MetaNetX MNXR156390
   Note: PXMP2 forms a non-selective pore in the peroxisomal membrane; Pxmp2-/- mice keep part of this permeability (PMID:19352492)

3579. Transport of 5-Amino-2-Oxopentanoic Acid, Extracellular
   5-amino-2-oxopentanoic acid [cytosol] ⇌ 5-amino-2-oxopentanoic acid [extracellular]
   MetaNetX MNXR156390

3580. Transport of Lanosterol, Endoplasmic Reticulum
   lanosterol [endoplasmic reticulum] → lanosterol [cytosol]
   MetaNetX MNXR101014

3581. Transport of Lanosterol
   lanosterol [cytosol] → lanosterol [extracellular]
   Evidence: PMID 10998465
   MetaNetX MNXR101014

3582. Transport of Apo B, Extracellular
   apoB100 [cytosol] ⇌ apoB100 [extracellular]

3583. Transport of Apo C1, Extracellular
   apoC1 [cytosol] ⇌ apoC1 [extracellular]

3584. Transport of Apo C2, Extracellular
   apoC2 [cytosol] ⇌ apoC2 [extracellular]

3585. Transport of Apo C3, Extracellular
   apoC3 [cytosol] ⇌ apoC3 [extracellular]

3586. Transport of Apo E, Extracellular
   apoE [cytosol] ⇌ apoE [extracellular]

3587. Dopamine 4-0-Sulfate Transport (Diffusion)
   Dopamine 4-O-Sulphate [cytosol] → Dopamine 4-O-Sulphate [extracellular]
   Evidence: PMID 23826355
   MetaNetX MNXR155996

3588. Dopamine 4-O-Glucuronide Transport, EC 7.6.2.2
   ATP [cytosol] + H2O [cytosol] + Dopamine-4-O-Glucuronide [cytosol] → ADP [cytosol] + H+ [cytosol] + Pi [cytosol] + Dopamine-4-O-Glucuronide [extracellular]
   Genes: ABCC1
   MetaNetX MNXR155995

3589. Dopamine 3-O-Glucuronide Transport, EC 7.6.2.2
   ATP [cytosol] + H2O [cytosol] + Dopamine-3-O-Glucuronide [cytosol] → ADP [cytosol] + H+ [cytosol] + Pi [cytosol] + Dopamine-3-O-Glucuronide [extracellular]
   Genes: ABCC1
   Evidence: PMID 8640791
   MetaNetX MNXR155994

3590. Transport of 5-S-Glutathionyl-L-Dopa, EC 7.6.2.2
   5-S-glutathionyl-L-dopa [cytosol] + ATP [cytosol] + H2O [cytosol] → 5-S-glutathionyl-L-dopa [extracellular] + ADP [cytosol] + H+ [cytosol] + Pi [cytosol]
   Genes: RALBP1 or ABCC1
   Evidence: PMID 9164836
   MetaNetX MNXR155176

3591. Transport of 5-S-Cysteinyldopa
   5-S-cysteinyldopa [cytosol] ⇌ 5-S-cysteinyldopa [extracellular]

3592. Transport of 4-S-Glutathionyl-5, 6-Dihydroxyindoline
   5-S-glutathionyl-aminochrome reduced [cytosol] + ATP [cytosol] + H2O [cytosol] → 5-S-glutathionyl-aminochrome reduced [extracellular] + ADP [cytosol] + H+ [cytosol] + Pi [cytosol]
   MetaNetX MNXR154004

3593. Transport of 5-S-Cysteinyldopamine
   5-S-Cysteinyldopamine [cytosol] ⇌ 5-S-Cysteinyldopamine [extracellular]
   MetaNetX MNXR155859

3594. Transport of 5-S-Glutathionyl-Dopamine, EC 7.6.2.2
   5-S-glutathionyl-dopamine [cytosol] + ATP [cytosol] + H2O [cytosol] → 5-S-glutathionyl-dopamine [extracellular] + ADP [cytosol] + H+ [cytosol] + Pi [cytosol]
   Genes: RALBP1 or ABCC1
   MetaNetX MNXR155175

3595. Transport of 6, 7-Dihydroxy-1, 2, 3, 4-Tetrahydroisoquinoline
   6,7-dihydroxy-1,2,3,4-tetrahydroisoquinoline [cytosol] ⇌ 6,7-dihydroxy-1,2,3,4-tetrahydroisoquinoline [extracellular]
   Evidence: PMID 8420138
   MetaNetX MNXR155151

3596. Transport of 6, 7-Dihydroxy-1, 2, 3, 4-Tetrahydroisoquinoline
   1,2-dehydrosalsolinol [cytosol] ⇌ 1,2-dehydrosalsolinol [extracellular]
   Evidence: PMID 8420138
   MetaNetX MNXR155179

3597. Ganglioside Ga1 (Asialo Gm1) Endocytosis
   GA1 [extracellular] → GA1 [lysosome]

3598. Ganglioside Gm1A Endocytosis
   GM1alpha [extracellular] → GM1alpha [lysosome]

3599. Ganglioside Gm2A Endocytosis
   GM2alpha [extracellular] → GM2alpha [lysosome]

3600. Ganglioside Gd3 Endocytosis
   GD3 [extracellular] → GD3 [Golgi apparatus]
   MetaNetX MNXR155913

3601. Ganglioside Gd3 Endocytosis
   GD3 [extracellular] → GD3 [lysosome]
   MetaNetX MNXR155913

3602. Transport of Gd3, Lysosomal
   GD3 [lysosome] → GD3 [cytosol]
   MetaNetX MNXR155913

3603. Transport of Gd3, Mitochondrial
   GD3 [cytosol] → GD3 [mitochondria]
   MetaNetX MNXR155913

3604. Ganglioside Gm1 Endocytosis
   Ganglioside Gm1 [extracellular] → Ganglioside Gm1 [Golgi apparatus]

3605. Ganglioside Gm1 Endocytosis
   Ganglioside Gm1 [extracellular] → Ganglioside Gm1 [lysosome]

3606. Ganglioside Gm2 Endocytosis
   GM2 [extracellular] → GM2 [Golgi apparatus]

3607. Ganglioside Gm2 Endocytosis
   GM2 [extracellular] → GM2 [lysosome]

3608. Ammonia Er Transport, Diffusion
   NH4+ [cytosol] ⇌ NH4+ [endoplasmic reticulum]
   Rhea 28750, 28747; MetaNetX MNXR101950

3609. Omega Hydroxy Testosterone Transport
   19-hydroxytestosterone [cytosol] ⇌ 19-hydroxytestosterone [endoplasmic reticulum]

3610. transport of UDP-galactose (cytosol to nucleus)
   UDP-galactose [cytosol] ⇌ UDP-galactose [nucleus]
   MetaNetX MNXR146688

3611. UDPgalactose Transport, Endoplasmatic Reticulum
   UDP-galactose [cytosol] → UDP-galactose [endoplasmic reticulum]
   MetaNetX MNXR146688

3612. Fatty Acid Intracellular Transport, Mitochondrial
   (9Z,12Z,15Z,18Z)-tetracosatetraenoyl-CoA [cytosol] ⇌ (9Z,12Z,15Z,18Z)-tetracosatetraenoyl-CoA [mitochondria]
   MetaNetX MNXR104792

3613. Fatty Acid Intracellular Transport, Mitochondrial
   (6Z,9Z,12Z,15Z,18Z)-tetracosapentaenoyl-CoA [cytosol] ⇌ (6Z,9Z,12Z,15Z,18Z)-tetracosapentaenoyl-CoA [mitochondria]
   MetaNetX MNXR104788

3614. Fatty Acid Intracellular Transport, Mitochondrial
   (9Z,12Z,15Z,18Z,21Z)-tetracosapentaenoyl-CoA [cytosol] ⇌ (9Z,12Z,15Z,18Z,21Z)-tetracosapentaenoyl-CoA [mitochondria]
   MetaNetX MNXR104784

3615. Phytoceramide Transport, Golgi Apparatus
   Phytoceramide [cytosol] → Phytoceramide [Golgi apparatus]

3616. Phytoceramide Transport, Endoplasmatic Reticulum
   Phytoceramide [cytosol] → Phytoceramide [endoplasmic reticulum]

3617. transport of sphingosine (cytosol to nucleus)
   sphingosine [cytosol] ⇌ sphingosine [nucleus]
   Evidence: PMID 29937227, 32530796
   MetaNetX MNXR195576
   Note: Lipid with no transporter: the outer nuclear membrane is continuous with the ER and joins the inner nuclear membrane at the nuclear pores, so the lipid reaches the nuclear envelope and inner nuclear membrane by lateral diffusion in this continuous membrane (PMID:29937227, PMID:32530796).

3618. Sphingosine Intracellular Transport
   sphingosine [cytosol] ⇌ sphingosine [Golgi apparatus]
   MetaNetX MNXR195576

3619. Dihydroceramide Transport, Golgi Apparatus
   dihydroceramide pool [cytosol] → dihydroceramide pool [Golgi apparatus]

3620. Dihydroceramide Transport, Endoplasmatic Reticulum
   dihydroceramide pool [cytosol] → dihydroceramide pool [endoplasmic reticulum]

3621. Phytosphingosine Transport, from Golgi to Cytosol (Flippase?)
   phytosphingosine [Golgi apparatus] → phytosphingosine [cytosol]
   MetaNetX MNXR160706

3622. Phytosphingosine Transport, from Er to Cytosol (Flippase?)
   phytosphingosine [endoplasmic reticulum] → phytosphingosine [cytosol]
   MetaNetX MNXR160706

3623. Transport of 3, 4-Dihydroxyphenylethanol via Passive Diffusion
   3,4-Dihydroxyphenylethanol [extracellular] ⇌ 3,4-Dihydroxyphenylethanol [cytosol]
   MetaNetX MNXR156341

3624. Galactocerebroside Intracellular Transport
   D-galactosyl-N-acylsphingosine [cytosol] ⇌ D-galactosyl-N-acylsphingosine [endoplasmic reticulum]

3625. transport of D-galactosyl-N-acylsphingosine (cytosol to nucleus)
   D-galactosyl-N-acylsphingosine [cytosol] ⇌ D-galactosyl-N-acylsphingosine [nucleus]
   Evidence: PMID 29937227, 32530796
   Note: Lipid with no transporter: the outer nuclear membrane is continuous with the ER and joins the inner nuclear membrane at the nuclear pores, so the lipid reaches the nuclear envelope and inner nuclear membrane by lateral diffusion in this continuous membrane (PMID:29937227, PMID:32530796).

3626. transport of ceramide pool (cytosol to nucleus)
   ceramide pool [cytosol] ⇌ ceramide pool [nucleus]
   Evidence: PMID 29937227, 32530796
   Note: Lipid with no transporter: the outer nuclear membrane is continuous with the ER and joins the inner nuclear membrane at the nuclear pores, so the lipid reaches the nuclear envelope and inner nuclear membrane by lateral diffusion in this continuous membrane (PMID:29937227, PMID:32530796).

3627. Transport of Gd1A
   GD1a [Golgi apparatus] → GD1a [cytosol]
   MetaNetX MNXR156763

3628. transport of GD1a (cytosol to nucleus)
   GD1a [cytosol] ⇌ GD1a [nucleus]
   Evidence: PMID 29937227, 32530796
   MetaNetX MNXR156763
   Note: Lipid with no transporter: the outer nuclear membrane is continuous with the ER and joins the inner nuclear membrane at the nuclear pores, so the lipid reaches the nuclear envelope and inner nuclear membrane by lateral diffusion in this continuous membrane (PMID:29937227, PMID:32530796).

3629. ADP/ATP Transporter, Golgi
   ADP [Golgi apparatus] + ATP [cytosol] → ADP [cytosol] + ATP [Golgi apparatus]
   Rhea 34999; MetaNetX MNXR96123

3630. Transport of Gd1B
   GD1b [cytosol] ⇌ GD1b [lysosome]

3631. Adenosine 3', 5'-Bisphosphate Lysosome Transport
   PAP [lysosome] → PAP [cytosol]
   MetaNetX MNXR188619

3632. Glucuronidated bile acid excretion (CA-24G)
   ATP [cytosol] + H2O [cytosol] + Cholic acid-24glucuronide, CA-24G [cytosol] → ADP [cytosol] + H+ [cytosol] + Pi [cytosol] + Cholic acid-24glucuronide, CA-24G [extracellular]
   Genes: ABCC2 or ABCC3 or ABCG2
   Evidence: PMID 10529008, 25210150

3633. Glucuronidated Compound Transport (CA-24G)
   Cholic acid-24glucuronide, CA-24G [cytosol] ⇌ Cholic acid-24glucuronide, CA-24G [endoplasmic reticulum]

3634. Glucuronidated bile acid excretion (CDCA-24G)
   ATP [cytosol] + H2O [cytosol] + Chenodeoxycholic acid-24glucuronide, CDCA-24G [cytosol] → ADP [cytosol] + H+ [cytosol] + Pi [cytosol] + Chenodeoxycholic acid-24glucuronide, CDCA-24G [extracellular]
   Genes: ABCC2 or ABCB11 or ABCC3 or ABCG2
   Evidence: PMID 10529008, 25210150

3635. Glucuronidated Compound Transport (CDCA-24G)
   Chenodeoxycholic acid-24glucuronide, CDCA-24G [cytosol] ⇌ Chenodeoxycholic acid-24glucuronide, CDCA-24G [endoplasmic reticulum]

3636. Glucuronidated bile acid excretion (CDCA-3G)
   ATP [cytosol] + H2O [cytosol] + Chenodeoxycholic acid-3glucuronide, CDCA-3G [cytosol] → ADP [cytosol] + H+ [cytosol] + Pi [cytosol] + Chenodeoxycholic acid-3glucuronide, CDCA-3G [extracellular]
   Genes: ABCC2 or ABCB11 or ABCC3 or ABCG2
   Evidence: PMID 10529008, 25210150

3637. Glucuronidated Compound Transport (CDCA-3G)
   Chenodeoxycholic acid-3glucuronide, CDCA-3G [cytosol] ⇌ Chenodeoxycholic acid-3glucuronide, CDCA-3G [endoplasmic reticulum]

3638. Glucuronidated bile acid excretion (DCA-24g)
   ATP [cytosol] + H2O [cytosol] + Deoxycholic acid-24glucuronide, CDA-24G [cytosol] → ADP [cytosol] + H+ [cytosol] + Pi [cytosol] + Deoxycholic acid-24glucuronide, CDA-24G [extracellular]
   Genes: ABCC2 or ABCB11 or ABCC3 or ABCG2
   Evidence: PMID 10529008, 25210150

3639. Glucuronidated Compound Transport (DCA-24g)
   Deoxycholic acid-24glucuronide, CDA-24G [cytosol] ⇌ Deoxycholic acid-24glucuronide, CDA-24G [endoplasmic reticulum]

3640. Glucuronidated bile acid excretion (DCA-3G)
   ATP [cytosol] + H2O [cytosol] + Deoxycholic acid-3glucuronide, CDA-3G [cytosol] → ADP [cytosol] + H+ [cytosol] + Pi [cytosol] + Deoxycholic acid-3glucuronide, CDA-3G [extracellular]
   Genes: ABCC2 or ABCB11 or ABCC3 or ABCG2
   Evidence: PMID 10529008, 25210150

3641. Glucuronidated Compound Transport (DCA-3G)
   Deoxycholic acid-3glucuronide, CDA-3G [cytosol] ⇌ Deoxycholic acid-3glucuronide, CDA-3G [endoplasmic reticulum]

3642. Glucuronidated bile acid excretion (HCA-24G)
   ATP [cytosol] + H2O [cytosol] + Hyocholic acid-24glucuronide, HCA-24G [cytosol] → ADP [cytosol] + H+ [cytosol] + Pi [cytosol] + Hyocholic acid-24glucuronide, HCA-24G [extracellular]
   Genes: ABCC2 or ABCB11 or ABCC3 or ABCG2
   Evidence: PMID 10529008, 25210150

3643. Glucuronidated Compound Transport (HCA-24G)
   Hyocholic acid-24glucuronide, HCA-24G [cytosol] ⇌ Hyocholic acid-24glucuronide, HCA-24G [endoplasmic reticulum]

3644. Glucuronidated bile acid excretion (HCA-6G)
   ATP [cytosol] + H2O [cytosol] + Hyocholic acid-6glucuronide, HCA-6G [cytosol] → ADP [cytosol] + H+ [cytosol] + Pi [cytosol] + Hyocholic acid-6glucuronide, HCA-6G [extracellular]
   Genes: ABCC2 or ABCB11 or ABCC3 or ABCG2
   Evidence: PMID 10529008, 25210150

3645. Glucuronidated Compound Transport (HCA-6G)
   Hyocholic acid-6glucuronide, HCA-6G [cytosol] ⇌ Hyocholic acid-6glucuronide, HCA-6G [endoplasmic reticulum]

3646. Glucuronidated bile acid excretion (HDCA-24G)
   ATP [cytosol] + H2O [cytosol] + Hyodeoxycholic acid-24glucuronide, HDCA-24G [cytosol] → ADP [cytosol] + H+ [cytosol] + Pi [cytosol] + Hyodeoxycholic acid-24glucuronide, HDCA-24G [extracellular]
   Genes: ABCC2 or ABCB11 or ABCC3 or ABCG2
   Evidence: PMID 10529008, 25210150

3647. Glucuronidated Compound Transport (HDCA-24G)
   Hyodeoxycholic acid-24glucuronide, HDCA-24G [cytosol] ⇌ Hyodeoxycholic acid-24glucuronide, HDCA-24G [endoplasmic reticulum]

3648. Glucuronidated bile acid excretion (HDCA-6G)
   ATP [cytosol] + H2O [cytosol] + Hyodeoxycholic acid-6glucuronide, HDCA-6G [cytosol] → ADP [cytosol] + H+ [cytosol] + Pi [cytosol] + Hyodeoxycholic acid-6glucuronide, HDCA-6G [extracellular]
   Genes: ABCC2 or ABCB11 or ABCC3 or ABCG2
   Evidence: PMID 10529008, 25210150

3649. Glucuronidated Compound Transport (HDCA-6G)
   Hyodeoxycholic acid-6glucuronide, HDCA-6G [cytosol] ⇌ Hyodeoxycholic acid-6glucuronide, HDCA-6G [endoplasmic reticulum]

3650. Glucuronidated bile acid excretion (LCA-24G)
   ATP [cytosol] + H2O [cytosol] + Lithocholic acid-24glucuronide, CDCA-24G [cytosol] → ADP [cytosol] + H+ [cytosol] + Pi [cytosol] + Lithocholic acid-24glucuronide, CDCA-24G [extracellular]
   Genes: ABCC2 or ABCB11 or ABCC3 or ABCG2
   Evidence: PMID 10529008, 25210150

3651. Glucuronidated Compound Transport (LCA-24G)
   Lithocholic acid-24glucuronide, CDCA-24G [cytosol] ⇌ Lithocholic acid-24glucuronide, CDCA-24G [endoplasmic reticulum]

3652. Glucuronidated bile acid excretion (LCA-3G)
   ATP [cytosol] + H2O [cytosol] + Lithocholic acid-3glucuronide, CDCA-3G [cytosol] → ADP [cytosol] + H+ [cytosol] + Pi [cytosol] + Lithocholic acid-3glucuronide, CDCA-3G [extracellular]
   Genes: ABCC2 or ABCB11 or ABCC3 or ABCG2
   Evidence: PMID 10529008, 25210150

3653. Glucuronidated Compound Transport (LCA-3G)
   Lithocholic acid-3glucuronide, CDCA-3G [cytosol] ⇌ Lithocholic acid-3glucuronide, CDCA-3G [endoplasmic reticulum]

3654. Bile salt transport (hyodeoxycholic acid)
   hyodeoxycholate [cytosol] ⇌ hyodeoxycholate [endoplasmic reticulum]
   Evidence: PMID 15975683
   MetaNetX MNXR156620

3655. 1A25HVITD2tm
   1-alpha,25-dihydroxyvitamin D2 [mitochondria] ⇌ 1-alpha,25-dihydroxyvitamin D2 [cytosol]
   MetaNetX MNXR156308

3656. 1A25HVITD2t
   1-alpha,25-dihydroxyvitamin D2 [cytosol] ⇌ 1-alpha,25-dihydroxyvitamin D2 [extracellular]
   MetaNetX MNXR156308

3657. GLACtm
   D-glucurono-6,3-lactone [cytosol] ⇌ D-glucurono-6,3-lactone [mitochondria]
   MetaNetX MNXR100149

3658. PIt2mi
   H+ [inner mitochondria] + Pi [inner mitochondria] → H+ [mitochondria] + Pi [mitochondria]
   Genes: SLC25A3

3659. Htmi
   H+ [inner mitochondria] → H+ [mitochondria]
   Genes: SLC25A14 or UCP1 or SLC25A27 or UCP3 or UCP2

3660. transport of dAMP (cytosol to nucleus)
   dAMP [cytosol] ⇌ dAMP [nucleus]
   MetaNetX MNXR97136

3661. transport of RNA (cytosol to nucleus)
   RNA [nucleus] → RNA [cytosol]
   Genes: NUP160 and TPR and NDC1 and NUP133 and NUP37 and SEH1L and NUP50 and NUP188 and RAE1 and NUP93 and NUP88 and NUP98 and NUP107 and NUP155 and GLE1 and NUP43 and NUP153 and NUP85 and NUP214 and NUP210 and NUP42 and NUP54 and NUP58 and RANBP2 and AHCTF1 and NUP205 and SEC13 and DDX19B and NUP35 and POM121 and NUP62
   Evidence: PMID 25836925

3662. MAR20113
   MAM00185c [cytosol] ⇌ MAM00185m [mitochondria]

3663. MAR20115
   AMP [cytosol] ⇌ AMP [peroxisome]
   Genes: SLC25A17
   Evidence: PMID 22185573
   MetaNetX MNXR95830

3664. MAR20116
   ADP [cytosol] ⇌ ADP [peroxisome]
   Genes: SLC25A17
   Evidence: PMID 22185573
   Rhea 75783; MetaNetX MNXR95484

3665. MAR20118
   CoA [peroxisome] + FMN [cytosol] ⇌ CoA [cytosol] + FMN [peroxisome]
   Genes: SLC25A17
   Evidence: PMID 22185573

3666. MAR20119
   FAD [peroxisome] + FMN [cytosol] ⇌ FAD [cytosol] + FMN [peroxisome]
   Genes: SLC25A17
   Evidence: PMID 22185573
   MetaNetX MNXR153488

3667. MAR20120
   FMN [cytosol] + NAD+ [peroxisome] ⇌ FMN [peroxisome] + NAD+ [cytosol]
   Genes: SLC25A17
   Evidence: PMID 22185573

3668. MAR20121
   AMP [peroxisome] + FMN [cytosol] ⇌ AMP [cytosol] + FMN [peroxisome]
   Genes: SLC25A17
   Evidence: PMID 22185573

3669. MAR20122
   ADP [peroxisome] + FMN [cytosol] ⇌ ADP [cytosol] + FMN [peroxisome]
   Genes: SLC25A17
   Evidence: PMID 22185573

3670. MAR20123
   CoA [peroxisome] + FAD [cytosol] ⇌ CoA [cytosol] + FAD [peroxisome]
   Genes: SLC25A17
   Evidence: PMID 22185573
   Rhea 73143; MetaNetX MNXR201852

3671. MAR20124
   FAD [cytosol] + NAD+ [peroxisome] ⇌ FAD [peroxisome] + NAD+ [cytosol]
   Genes: SLC25A17
   Evidence: PMID 22185573
   Rhea 73163; MetaNetX MNXR201857

3672. MAR20125
   AMP [peroxisome] + FAD [cytosol] ⇌ AMP [cytosol] + FAD [peroxisome]
   Genes: SLC25A17
   Evidence: PMID 22185573
   Rhea 73087; MetaNetX MNXR157312

3673. MAR20126
   ADP [peroxisome] + FAD [cytosol] ⇌ ADP [cytosol] + FAD [peroxisome]
   Genes: SLC25A17
   Evidence: PMID 22185573
   Rhea 73183; MetaNetX MNXR157311

3674. MAR20127
   CoA [peroxisome] + NAD+ [cytosol] ⇌ CoA [cytosol] + NAD+ [peroxisome]
   Genes: SLC25A17
   Evidence: PMID 22185573
   Rhea 73167; MetaNetX MNXR201858

3675. MAR20128
   AMP [peroxisome] + NAD+ [cytosol] ⇌ AMP [cytosol] + NAD+ [peroxisome]
   Genes: SLC25A17
   Evidence: PMID 22185573
   Rhea 65424; MetaNetX MNXR194430

3676. MAR20129
   ADP [peroxisome] + NAD+ [cytosol] ⇌ ADP [cytosol] + NAD+ [peroxisome]
   Genes: SLC25A17
   Evidence: PMID 22185573

3677. MAR20130
   AMP [cytosol] + CoA [peroxisome] ⇌ AMP [peroxisome] + CoA [cytosol]
   Genes: SLC25A17
   Evidence: PMID 22185573
   Rhea 73095; MetaNetX MNXR201843

3678. MAR20131
   ADP [cytosol] + CoA [peroxisome] ⇌ ADP [peroxisome] + CoA [cytosol]
   Genes: SLC25A17
   Evidence: PMID 22185573
   Rhea 72839; MetaNetX MNXR201800

3679. MAR20165
   GTP [cytosol] ⇌ GTP [mitochondria]
   Genes: SLC25A36 or SLC25A33
   Evidence: PMID 25320081
   Rhea 75787; MetaNetX MNXR188183

3680. Transport (ATP-Dependent) into Extracellular Space
   (2R)-pristanic acid [cytosol] + ATP [cytosol] + H2O [cytosol] → (2R)-pristanic acid [extracellular] + ADP [cytosol] + H+ [cytosol] + Pi [cytosol]
   Evidence: PMID 9831619, 5555776, 23104810

3681. Export of 5'-deoxyadenosine from mitochondria
   5-deoxyadenosine [mitochondria] ⇌ 5-deoxyadenosine [cytosol]
   Evidence: PMID 34126623
   MetaNetX MNXR189527

3682. transport of 5-deoxyadenosine (cytosol to extracellular)
   5-deoxyadenosine [cytosol] ⇌ 5-deoxyadenosine [extracellular]
   MetaNetX MNXR189527

3683. Transport of 1,2-D-glucosyl-5-D-(galactosyloxy)-L-lysine-procollagen (Cytosol to Extracellular)
   1,2-D-glucosyl-5-D-(galactosyloxy)-L-lysine-procollagen [cytosol] → 1,2-D-glucosyl-5-D-(galactosyloxy)-L-lysine-procollagen [extracellular]
   Evidence: PMID 7982970, 20470363
   Note: Stands in for secretory-pathway export of procollagen; the lysine modifications (MAR06983-MAR06985) occur in the ER lumen, see #335.

3684. (S)-dihydroorotate transport, cytosol to extracellular
   (S)-dihydroorotate [cytosol] ⇌ (S)-dihydroorotate [extracellular]
   Evidence: PMID 30643150

3685. transport of cholesterol (cytosol to extracellular)
   cholesterol [cytosol] ⇌ cholesterol [extracellular]
   Genes: NPC1L1
   Rhea 39750, 39747; MetaNetX MNXR96700

3686. Biotin Reversible Transport via Proton Symport, Mitochondria, EC 3.5.1.12
   biotin [cytosol] + H+ [cytosol] ⇌ biotin [mitochondria] + H+ [mitochondria]
   Genes: SLC16A1
   Evidence: PMID 12949353, 15121743, 16011464
   MetaNetX MNXR96334

3687. Biotin Uptake (Antiport)
   biotin [extracellular] + H+ [cytosol] → biotin [cytosol] + H+ [extracellular]
   Evidence: PMID 14770311, 15623830
   MetaNetX MNXR96337

3688. Release of Biotin Across the Basolatral Membrane
   biotin [cytosol] → biotin [extracellular]
   Evidence: PMID 1953660, 21749321
   Rhea 28459, 28458; MetaNetX MNXR96333
   Note: https://doi.org/10.1258/000456306775141713 chapter 16, page 339-340

3689. transport of biotin (cytosol to extracellular)
   biotin [extracellular] + H+ [extracellular] → biotin [cytosol] + H+ [cytosol]
   Genes: SLC16A1
   MetaNetX MNXR96334

3690. transport of biotin (cytosol to nucleus)
   biotin [cytosol] ⇌ biotin [nucleus]
   Rhea 28461, 28458; MetaNetX MNXR96333

3691. Biotin Transport via Sodium Symport
   biotin [extracellular] + 2 Na+ [extracellular] → biotin [cytosol] + 2 Na+ [cytosol]
   Genes: SLC5A6
   Evidence: PMID 10329687, 10334869, 12646417, 15561972, 9516450
   Rhea 73375; MetaNetX MNXR158886

3692. transport of Ca2+ (cytosol to extracellular), PMCA, EC 7.2.2.10
   ATP [cytosol] + Ca2+ [cytosol] + H2O [cytosol] → ADP [cytosol] + Ca2+ [extracellular] + H+ [cytosol] + Pi [cytosol]
   Genes: ATP2B4 or ATP2B3 or ATP2B1 or ATP2B2
   Evidence: PMID 691040, 8396145
   Rhea 18106, 18105; MetaNetX MNXR96435

3693. Na+/Ca2+-NH4+ Antiport
   Ca2+ [extracellular] + 4 Na+ [cytosol] + NH4+ [extracellular] ⇌ Ca2+ [cytosol] + 4 Na+ [extracellular] + NH4+ [cytosol]
   Genes: SLC24A1 or SLC24A2
   Evidence: PMID 10484410, 10662833, 11294880, 12379639, 14770312, 9478004
   MetaNetX MNXR101921

3694. transport of Ca2+ and Na+ (cytosol to extracellular)
   Ca2+ [cytosol] + 3 Na+ [extracellular] → Ca2+ [extracellular] + 3 Na+ [cytosol]
   Genes: SLC8A3 or SLC8A2 or SLC8A1
   Rhea 69955; MetaNetX MNXR96461

3695. Transport of Homocarnosine
   Ca2+ [cytosol] + H+ [extracellular] + homocarnosine [cytosol] ⇌ Ca2+ [extracellular] + H+ [cytosol] + homocarnosine [extracellular]
   Evidence: PMID 24514908

3696. Calcium (Ca+2) Transport via Ion Channels (Extracellular to Cytosol)
   Ca2+ [extracellular] ⇌ Ca2+ [cytosol]
   Genes: CACNA1G or CACNA1S or CACNA1I or CACNA1F or TRPV5 or CACNA1A or CACNA1B or CACNA1C or CACNA1D or ORAI2 or TRPV6 or ORAI3 or CACNA1H or CACNA1E or ORAI1
   Evidence: PMID 21749716, 21746798, 16921383, 17442569, 11097838, 19261737, 29258289
   Rhea 29671; MetaNetX MNXR96436

3697. transport of Ca2+ and K+ (cytosol to extracellular)
   Ca2+ [cytosol] + K+ [cytosol] + 4 Na+ [extracellular] → Ca2+ [extracellular] + K+ [extracellular] + 4 Na+ [cytosol]
   Genes: SLC24A1 or SLC24A4 or SLC24A2 or SLC24A3 or SLC24A5
   Rhea 69967; MetaNetX MNXR101920

3698. transport of Ca2+ and Na+ (cytosol to extracellular)
   Ca2+ [cytosol] + 4 Na+ [extracellular] + NH3 [cytosol] → Ca2+ [extracellular] + 4 Na+ [cytosol] + NH3 [extracellular]
   Genes: SLC24A1 or SLC24A2
   MetaNetX MNXR101921

3699. transport of Li+ (cytosol to extracellular)
   Ca2+ [cytosol] + 4 Li+ [extracellular] → Ca2+ [extracellular] + 4 Li+ [cytosol]
   Genes: SLC8B1
   MetaNetX MNXR205761

3700. transport of Ca2+ (cytosol to endoplasmic reticulum), SERCA, EC 7.2.2.10
   ATP [cytosol] + 2 Ca2+ [cytosol] + H2O [cytosol] → ADP [cytosol] + 2 Ca2+ [endoplasmic reticulum] + H+ [cytosol] + Pi [cytosol]
   Genes: ATP2A1 or ATP2A2 or ATP2A3
   Evidence: PMID 15189143, 7876199
   MetaNetX MNXR96438

3701. transport of Ca2+ (endoplasmic reticulum to cytosol)
   Ca2+ [endoplasmic reticulum] → Ca2+ [cytosol]
   Genes: ITPR1 or ITPR2 or ITPR3 or RYR1 or RYR2 or RYR3 or TMCO1
   Evidence: PMID 25555684, 27212239
   Rhea 29671

3702. transport of Ca2+ (cytosol to Golgi apparatus), SERCA, EC 7.2.2.10
   ATP [cytosol] + 2 Ca2+ [cytosol] + H2O [cytosol] → ADP [cytosol] + 2 Ca2+ [Golgi apparatus] + H+ [cytosol] + Pi [cytosol]
   Genes: ATP2A1 or ATP2A2 or ATP2A3
   Evidence: PMID 15590060, 20439740
   MetaNetX MNXR96438

3703. transport of Ca2+ (Golgi apparatus to cytosol)
   Ca2+ [Golgi apparatus] → Ca2+ [cytosol]
   Genes: ITPR1 or ITPR2 or ITPR3 or RYR1 or RYR2 or RYR3
   Evidence: PMID 9736609, 20439740
   Rhea 29671

3704. transport of Ca2+ (cytosol to Golgi apparatus), SPCA, EC 7.2.2.10
   ATP [cytosol] + Ca2+ [cytosol] + H2O [cytosol] → ADP [cytosol] + Ca2+ [Golgi apparatus] + H+ [cytosol] + Pi [cytosol]
   Genes: ATP2C1 or ATP2C2
   Evidence: PMID 15590060, 15831496, 20439740
   Rhea 18106, 18105; MetaNetX MNXR96435

3705. Cholesterol Intracellular Transport
   cholesterol [endoplasmic reticulum] ⇌ cholesterol [mitochondria]
   Evidence: PMID 12370263, 12770731
   Rhea 39750, 39747; MetaNetX MNXR96700

3706. transport of cholesterol (cytosol to mitochondria)
   cholesterol [cytosol] ⇌ cholesterol [mitochondria]
   Rhea 39750, 39747

3707. transport of cholesterol (lysosome to mitochondria)
   cholesterol [lysosome] ⇌ cholesterol [mitochondria]
   Genes: STARD3
   Rhea 39750, 39747; MetaNetX MNXR96700

3708. transport of glycerol (cytosol to extracellular)
   glycerol [cytosol] ⇌ glycerol [extracellular]
   Genes: AQP7 or AQP3
   Evidence: PMID 9124577
   Rhea 29678, 29675; MetaNetX MNXR100343

3709. Water And Glycerol Transport by Aqp
   glycerol [extracellular] + H2O [extracellular] ⇌ glycerol [cytosol] + H2O [cytosol]
   Genes: AQP9 or AQP10 or AQP7 or AQP3
   MetaNetX MNXR157990

3710. transport of glycerol (cytosol to mitochondria)
   glycerol [cytosol] ⇌ glycerol [mitochondria]
   Evidence: PMID 9124577
   Rhea 29678, 29675; MetaNetX MNXR100343

3711. transport of PE-LD pool (cytosol to extracellular)
   ATP [cytosol] + H2O [cytosol] + PE-LD pool [cytosol] → ADP [cytosol] + H+ [cytosol] + PE-LD pool [extracellular] + Pi [cytosol]
   Evidence: PMID 12663868, 16622704, 17404808
   MetaNetX MNXR102479

3712. Phosphatidylethanolamine Flippase, EC 7.6.2.1
   ATP [cytosol] + H2O [cytosol] + PE-LD pool [extracellular] → ADP [cytosol] + H+ [cytosol] + PE-LD pool [cytosol] + Pi [cytosol]
   Genes: ABCB4 or ATP8A1 or ATP10A
   Evidence: PMID 10198212, 10856717, 11353404
   MetaNetX MNXR102477

3713. Phosphatidylethanolamine Flippase, EC 7.6.2.1
   ATP [cytosol] + H2O [cytosol] + PE-LD pool [cytosol] → ADP [cytosol] + H+ [cytosol] + PE-LD pool [mitochondria] + Pi [cytosol]
   Genes: ATP8A1 or ATP10A
   Evidence: PMID 10198212, 10856717, 11353404
   MetaNetX MNXR102479

3714. transport of PE-LD pool (cytosol to mitochondria)
   PE-LD pool [cytosol] ⇌ PE-LD pool [mitochondria]
   MetaNetX MNXR102505

3715. Phosphatidylethanolamine Transport, EC 2.3.1.12
   PE-LD pool [extracellular] ⇌ PE-LD pool [cytosol]
   Evidence: PMID 11591435, 12814641, 15599942, 1679347, 7487879, 8188243
   MetaNetX MNXR102505

3716. transport of PE-LD pool (cytosol to Golgi apparatus)
   PE-LD pool [cytosol] ⇌ PE-LD pool [Golgi apparatus]
   MetaNetX MNXR102505

3717. Transport of Iron (Fe2+), Mitochondrial
   Fe2+ [cytosol] + H+ [inner mitochondria] → Fe2+ [mitochondria] + H+ [mitochondria]
   Evidence: PMID 10383398, 12755454
   MetaNetX MNXR99501

3718. transport of leukotriene E4 (cytosol to extracellular)
   leukotriene E4 [cytosol] ⇌ leukotriene E4 [extracellular]
   Genes: SLC22A10
   Evidence: PMID 12883891, 12856180, 11023036, 1554704, 18021224, 4553030, 793184, 8725559, 8781017, 12739169
   Rhea 72747; MetaNetX MNXR101048

3719. transport of leukotriene E4 (cytosol to nucleus)
   leukotriene E4 [cytosol] ⇌ leukotriene E4 [nucleus]
   Rhea 72747; MetaNetX MNXR101048

3720. transport of leukotriene A4 (cytosol to nucleus)
   leukotriene A4 [cytosol] ⇌ leukotriene A4 [nucleus]
   MetaNetX MNXR101044

3721. transport of leukotriene B4 (cytosol to peroxisome)
   leukotriene B4 [cytosol] ⇌ leukotriene B4 [peroxisome]
   MetaNetX MNXR101045

3722. transport of leukotriene E4 (cytosol to peroxisome)
   leukotriene E4 [cytosol] → leukotriene E4 [peroxisome]
   Rhea 72747; MetaNetX MNXR101048

3723. Transport of Thromboxane B2
   thromboxane B2 [cytosol] ⇌ thromboxane B2 [endoplasmic reticulum]
   Rhea 50995, 50992; MetaNetX MNXR189078

3724. transport of cholesterol (cytosol to endoplasmic reticulum)
   cholesterol [cytosol] ⇌ cholesterol [endoplasmic reticulum]
   Rhea 39750, 39747

3725. transport of cholesterol (cytosol to endoplasmic reticulum)
   ATP [endoplasmic reticulum] + cholesterol [endoplasmic reticulum] + H2O [endoplasmic reticulum] → ADP [endoplasmic reticulum] + cholesterol [cytosol] + H+ [endoplasmic reticulum] + Pi [endoplasmic reticulum]
   Evidence: PMID 15209530
   Rhea 39052, 39051; MetaNetX MNXR96713

3726. transport of cholesterol (cytosol to extracellular)
   ATP [cytosol] + cholesterol [cytosol] + H2O [cytosol] → ADP [cytosol] + cholesterol [extracellular] + H+ [cytosol] + Pi [cytosol]
   Genes: (ABCG5 and ABCG8) or ABCA1 or ABCG1
   Evidence: PMID 12663868, 16622704, 17404808
   Rhea 39052, 39051; MetaNetX MNXR96713

Subsystem: Transport reactions